Glyoxylate and dicarboxylate metabolism in Peptoniphilus grossensis ph5
Subsystem of EMBL GEMs Peptoniphilus grossensis ph5, a genome-scale metabolic model of Peptoniphilus grossensis ph5. It holds 3 reactions and 2 genes.
The model file names no subsystems; reactions are grouped by the subsystem or pathway that their identifiers have in BiGG, VMH, KEGG or MetaCyc, so a group may be only a fragment of its pathway.

reaction | equation | compartment | EC | gene rule | PMID
Glycolate oxidase | Glycolate + O2 => Glyoxylate + Hydrogen peroxide | cytosol | 1.1.3.15 | HGPG_RS05225 | -
Glyoxylate oxidase | Glyoxylate + H2O + Nicotinamide adenine dinucleotide => 2 H+ + Nicotinamide adenine dinucleotide - reduced + Oxalate | cytosol | - | WP_036731962.1 | -
Serine-glyoxilate aminotransferase | Glyoxylate + L-Serine <=> Glycine + Hydroxypyruvate | cytosol | 2.6.1.45 | - | -

Genes: WP_036731962.1, HGPG_RS05225